# Valine, leucine and isoleucine biosynthesis - Bacillus velezensis CAU B946
KEGG pathway baq00290
Organism: Bacillus velezensis CAU B946 (Prokaryotes > Bacteria > Bacilli > Bacillus)
Derived from the reference map by orthology, which does not show that the pathway is active here.
Class: Metabolism > Amino acid metabolism

Valine/isoleucine biosynthesis, pyruvate => valine / 2-oxobutanoate => isoleucine (module M00019, complete in this genome)
(1) Pyruvate => (S)-2-Acetolactate. (S)-2-Acetolactate + CO2 <=> 2 Pyruvate (R00226, EC 2.2.1.6). Catalysed by acetolactate synthase I/II/III large subunit: ilvB (BACAU_2554), alsS (BACAU_3348); acetolactate synthase I/III small subunit: ilvH (BACAU_2553).
(2) (S)-2-Acetolactate <=> 3-Hydroxy-3-methyl-2-oxobutanoic acid (R05071, EC 1.1.1.86). Catalysed by ketol-acid reductoisomerase: ilvC (BACAU_2552).
(3) 3-Hydroxy-3-methyl-2-oxobutanoic acid <=> (R)-2,3-Dihydroxy-3-methylbutanoate. (R)-2,3-Dihydroxy-3-methylbutanoate + NADP+ <=> 3-Hydroxy-3-methyl-2-oxobutanoic acid + NADPH + H+ (R04440, EC 1.1.1.86). Catalysed by ketol-acid reductoisomerase: ilvC.
- Alternative to steps 2-3: (S)-2-Acetolactate => (R)-2,3-Dihydroxy-3-methylbutanoate. (R)-2,3-Dihydroxy-3-methylbutanoate + NADP+ <=> (S)-2-Acetolactate + NADPH + H+ (R04439, EC 1.1.1.86). Catalysed by ketol-acid reductoisomerase: ilvC.
(4) (R)-2,3-Dihydroxy-3-methylbutanoate => 3-Methyl-2-oxobutanoic acid. (R)-2,3-Dihydroxy-3-methylbutanoate <=> 3-Methyl-2-oxobutanoic acid + H2O (R04441, EC 4.2.1.9). Catalysed by dihydroxy-acid dehydratase: ilvD (BACAU_2007).
(5) 3-Methyl-2-oxobutanoic acid => L-Valine. L-Valine + 2-Oxoglutarate <=> 3-Methyl-2-oxobutanoic acid + L-Glutamate (R01214, EC 2.6.1.42). Catalysed by branched-chain amino acid aminotransferase: ybgE (BACAU_0218), ywaA (BACAU_3596).
(6) New starting compound: 2-Oxobutanoate => (S)-2-Aceto-2-hydroxybutanoate. Pyruvate + 2-Oxobutanoate <=> (S)-2-Aceto-2-hydroxybutanoate + CO2 (R08648, EC 2.2.1.6). Catalysed by acetolactate synthase I/II/III large subunit: ilvB, alsS; acetolactate synthase I/III small subunit: ilvH.
(7) (S)-2-Aceto-2-hydroxybutanoate <=> (R)-3-Hydroxy-3-methyl-2-oxopentanoate (R05069, EC 1.1.1.86). Catalysed by ketol-acid reductoisomerase: ilvC.
(8) (R)-3-Hydroxy-3-methyl-2-oxopentanoate <=> (R)-2,3-Dihydroxy-3-methylpentanoate. (R)-2,3-Dihydroxy-3-methylpentanoate + NADP+ <=> (R)-3-Hydroxy-3-methyl-2-oxopentanoate + NADPH + H+ (R05068, EC 1.1.1.86). Catalysed by ketol-acid reductoisomerase: ilvC.
(9) (R)-2,3-Dihydroxy-3-methylpentanoate => (S)-3-Methyl-2-oxopentanoic acid. (R)-2,3-Dihydroxy-3-methylpentanoate <=> (S)-3-Methyl-2-oxopentanoic acid + H2O (R05070, EC 4.2.1.9). Catalysed by dihydroxy-acid dehydratase: ilvD.
(10) (S)-3-Methyl-2-oxopentanoic acid => L-Isoleucine. L-Isoleucine + 2-Oxoglutarate <=> (S)-3-Methyl-2-oxopentanoic acid + L-Glutamate (R02199, EC 2.6.1.42). Catalysed by branched-chain amino acid aminotransferase: ybgE, ywaA.

Leucine biosynthesis, 2-oxoisovalerate => 2-oxoisocaproate (module M00432, complete in this genome)
(1) 3-Methyl-2-oxobutanoic acid + Acetyl-CoA => alpha-Isopropylmalate. alpha-Isopropylmalate + CoA <=> Acetyl-CoA + 3-Methyl-2-oxobutanoic acid + H2O (R01213, EC 2.3.3.13). Catalysed by 2-isopropylmalate synthase: leuA (BACAU_2551).
(2) alpha-Isopropylmalate <=> (2R,3S)-3-Isopropylmalate. alpha-Isopropylmalate <=> 2-Isopropylmaleate + H2O (R03968, EC 4.2.1.33). Catalysed by 3-isopropylmalate/(R)-2-methylmalate dehydratase large subunit: leuC (BACAU_2549); 3-isopropylmalate/(R)-2-methylmalate dehydratase small subunit: leuD (BACAU_2548). Then: (2R,3S)-3-Isopropylmalate <=> 2-Isopropylmaleate + H2O (R04001, EC 4.2.1.33). Catalysed by 3-isopropylmalate/(R)-2-methylmalate dehydratase large subunit: leuC; 3-isopropylmalate/(R)-2-methylmalate dehydratase small subunit: leuD.
(3) (2R,3S)-3-Isopropylmalate => 4-Methyl-2-oxopentanoate. (2R,3S)-3-Isopropylmalate + NAD+ <=> (2S)-2-Isopropyl-3-oxosuccinate + NADH + H+ (R04426, EC 1.1.1.85). Catalysed by 3-isopropylmalate dehydrogenase: leuB (BACAU_2550). Then: 4-Methyl-2-oxopentanoate + CO2 <=> (2S)-2-Isopropyl-3-oxosuccinate (R01652). Non-enzymatic.

Isoleucine biosynthesis, pyruvate => 2-oxobutanoate (module M00535, partly present)
(1) Pyruvate => (R)-2-Methylmalate. Reaction R07399. No gene is listed for this step.
(2) (R)-2-Methylmalate => 2-Methylmaleate. (R)-2-Methylmalate <=> 2-Methylmaleate + H2O (R03896, EC 4.2.1.35). Catalysed by 3-isopropylmalate/(R)-2-methylmalate dehydratase large subunit: leuC; 3-isopropylmalate/(R)-2-methylmalate dehydratase small subunit: leuD.
(3) 2-Methylmaleate => D-erythro-3-Methylmalate. 2-Methylmaleate + H2O <=> D-erythro-3-Methylmalate (R03898, EC 4.2.1.35). Catalysed by 3-isopropylmalate/(R)-2-methylmalate dehydratase large subunit: leuC; 3-isopropylmalate/(R)-2-methylmalate dehydratase small subunit: leuD.
(4) D-erythro-3-Methylmalate => 2-Oxobutanoate. 2-Oxobutanoate + CO2 + NADH + H+ <=> D-erythro-3-Methylmalate + NAD+ (R00994, EC 1.1.1.85). Catalysed by 3-isopropylmalate dehydrogenase: leuB.

Further reactions
- L-Threonine => 2-Oxobutanoate. L-Threonine <=> 2-Oxobutanoate + Ammonia (R00996, EC 4.3.1.19). Catalysed by threonine dehydratase: ilvA1 (BACAU_1997), ilvA2 (BACAU_1998).
- 3-Methyl-2-oxobutanoic acid => L-Valine. L-Valine + H2O + NAD+ <=> 3-Methyl-2-oxobutanoic acid + Ammonia + NADH + H+ (R01434, EC 1.4.1.9). Catalysed by leucine dehydrogenase: bcd (BACAU_2249).
- (S)-3-Methyl-2-oxopentanoic acid => L-Isoleucine. L-Isoleucine + NAD+ + H2O <=> (S)-3-Methyl-2-oxopentanoic acid + Ammonia + NADH + H+ (R02196, EC 1.4.1.9). Catalysed by leucine dehydrogenase: bcd.
- L-Leucine <=> 4-Methyl-2-oxopentanoate. L-Leucine + H2O + NAD+ <=> 4-Methyl-2-oxopentanoate + Ammonia + NADH + H+ (R01088, EC 1.4.1.9). Catalysed by leucine dehydrogenase: bcd.
- L-Leucine <=> 4-Methyl-2-oxopentanoate. L-Leucine + 2-Oxoglutarate <=> 4-Methyl-2-oxopentanoate + L-Glutamate (R01090, EC 2.6.1.42). Catalysed by branched-chain amino acid aminotransferase: ybgE, ywaA.

Modules complete in this genome
- Valine/isoleucine biosynthesis, pyruvate => valine / 2-oxobutanoate => isoleucine (M00019)
- Isoleucine biosynthesis, threonine => 2-oxobutanoate => isoleucine (M00570)
- Leucine biosynthesis, 2-oxoisovalerate => 2-oxoisocaproate (M00432)
